AGORA 1.03 Gordonia terrae NBRC 100016: Pyruvate metabolism
Organism: Gordonia terrae NBRC 100016
18 reactions and 57 genes.

1. aldehyde dehydrogenase (aminoacetaldehyde, nad[c])
   Aminoacetaldehyde + Water + Nicotinamide adenine dinucleotide <-> Glycine + 2 proton + Nicotinamide adenine dinucleotide - reduced  (cytosol)
   Genes: g.241256.CDS.3072 or g.241256.CDS.4291 or g.241256.CDS.3522 or g.241256.CDS.809 or g.241256.CDS.3574 or g.241256.CDS.4733 or g.241256.CDS.1169 or g.241256.CDS.4252 or g.241256.CDS.5039 or g.241256.CDS.921 or g.241256.CDS.1568 or g.241256.CDS.1808 or g.241256.CDS.1283 or g.241256.CDS.4501 or g.241256.CDS.3477 or g.241256.CDS.4691 or g.241256.CDS.2956 or g.241256.CDS.2871 or g.241256.CDS.2237 or g.241256.CDS.3767 or g.241256.CDS.2638 or g.241256.CDS.2965 or g.241256.CDS.2064 or g.241256.CDS.1953 or g.241256.CDS.1221

2. 2-Oxogluterate synthase
   carbon dioxide + Nicotinamide adenine dinucleotide - reduced + Succinyl-CoA -> 2-Oxoglutarate + Coenzyme A + Nicotinamide adenine dinucleotide  (cytosol)
   Genes: g.241256.CDS.3035 or (g.241256.CDS.3035 or g.241256.CDS.1375)

3. alcohol dehydrogenase (glycerol), EC 1.1.1.21, 1.1.1.72
   D-Glyceraldehyde + proton + Nicotinamide adenine dinucleotide - reduced <-> Glycerol + Nicotinamide adenine dinucleotide  (cytosol)
   Genes: g.241256.CDS.2056 or g.241256.CDS.3650 or g.241256.CDS.4907 or g.241256.CDS.2955 or g.241256.CDS.1139 or g.241256.CDS.4371 or g.241256.CDS.2753 or g.241256.CDS.3280 or g.241256.CDS.1842 or g.241256.CDS.3703 or g.241256.CDS.1314 or g.241256.CDS.2937 or g.241256.CDS.1812 or g.241256.CDS.2225

4. Lactaldehyde Dehydrogenase, EC 1.2.1.22
   Water + (S)-lactaldehyde + Nicotinamide adenine dinucleotide -> 2 proton + (S)-lactate + Nicotinamide adenine dinucleotide - reduced  (cytosol)
   Genes: g.241256.CDS.3498 or (g.241256.CDS.270 and g.241256.CDS.270)

5. S lactate acetaldehyde lyase formate forming, irreversible
   (S)-lactate -> acetaldehyde + Formate  (cytosol)
   Genes: g.241256.CDS.4815

6. acetaldehyde dehydrogenase (acetylating), EC 1.2.1.10
   acetaldehyde + Coenzyme A + Nicotinamide adenine dinucleotide <-> Acetyl-CoA + proton + Nicotinamide adenine dinucleotide - reduced  (cytosol)

7. Acetyl-CoA:carbon-dioxide ligase (ADP-forming)
   Acetyl-CoA + Carboxybiotin-carboxyl-carrier protein -> Holocarboxylase (biotin covalent bound to Lys residue of apoC) + Malonyl-CoA  (cytosol)
   Genes: g.241256.CDS.1879 and g.241256.CDS.1879

8. phosphotransacetylase, EC 2.3.1.8
   Acetyl-CoA + hydrogenphosphate <-> Acetyl phosphate + Coenzyme A  (cytosol)
   Genes: g.241256.CDS.3269

9. acetate kinase, EC 2.7.2.1, 2.7.2.15
   acetate + ATP <-> Acetyl phosphate + ADP  (cytosol)
   Genes: g.241256.CDS.3867

10. acylphosphatase (2), EC 3.6.1.7
   Acetyl phosphate + Water -> acetate + proton + hydrogenphosphate  (cytosol)
   Genes: g.241256.CDS.686

11. L-Lactate dehydrogenase (ubiquinone), EC 1.1.2.3
   (S)-lactate + Ubiquinone-8 -> pyruvate + Ubiquinol-8  (cytosol)
   Genes: g.241256.CDS.4671 or g.241256.CDS.821 or g.241256.CDS.2010 or g.241256.CDS.1930

12. L-Lactate dehydrogenase, reversible
   2 Ferricytochrome c + (S)-lactate <-> 2 Ferrocytochrome C + 2 proton + pyruvate  (cytosol)
   Genes: g.241256.CDS.2010 or g.241256.CDS.1930 or g.241256.CDS.4671 or g.241256.CDS.821

13. pyruvate oxidase
   Water + pyruvate + Ubiquinone-8 -> acetate + carbon dioxide + Ubiquinol-8  (cytosol)
   Genes: g.241256.CDS.2953

14. L-Lactate dehydrogenase (menaquinone), EC 1.1.2.3
   (S)-lactate + Menaquinone 8 -> Menaquinol 8 + pyruvate  (cytosol)
   Genes: g.241256.CDS.1930 or g.241256.CDS.2010 or g.241256.CDS.821 or g.241256.CDS.4671

15. Malic Enzyme (NADP), EC 1.1.1.40
   (S)-malate(2-) + Nicotinamide adenine dinucleotide phosphate -> carbon dioxide + Nicotinamide adenine dinucleotide phosphate - reduced + pyruvate  (cytosol)
   Genes: g.241256.CDS.2651

16. phosphoenolpyruvate carboxylase, EC 4.1.1.31
   carbon dioxide + Water + Phosphoenolpyruvate -> proton + Oxaloacetate + hydrogenphosphate  (cytosol)
   Genes: g.241256.CDS.904

17. Hydroxyacylglutathione Hydrolase, EC 3.1.2.6
   Water + (R)-S-lactoylglutathionate(1-) -> Reduced glutathione + proton + (R)-lactate  (cytosol)
   Genes: g.241256.CDS.460

18. Lactoylglutathione Lyase, EC 4.4.1.5
   Reduced glutathione + methylglyoxal -> (R)-S-lactoylglutathionate(1-)  (cytosol)
   Genes: g.241256.CDS.5050